poly(3-O-beta-D-glucopyranosyl-N-acetylgalactosamine 1-phosphate) wall teichoic acid biosynthesis in an organism or community that the file does not name
Subsystem of bin1 (pavan-kumar-s/community_modelling), a genome-scale metabolic model of an organism or community that the file does not name. It holds 4 reactions and 2 genes.

reaction | equation | compartment | EC | gene rule | PMID
rxn00292_c0: UDP-N-acetyl-D-glucosamine 2-epimerase | H2O + UDP-N-acetylglucosamine -> UDP + N-Acetyl-D-mannosamine | cytosol | 5.1.3.14 | NODE_32_25842_26948 | -
rxn00297_c0: UDP-N-acetyl-D-glucosamine 2-epimerase | UDP-N-acetylglucosamine <-> UDP-N-acetyl-D-mannosamine | cytosol | 5.1.3.14 | NODE_32_25842_26948 | -
rxn01953_c0: N-acetyl-D-mannosamine N-acetylmannosaminohydrolase | H2O + UDP-N-acetyl-D-mannosamine -> UDP + N-Acetyl-D-mannosamine | cytosol | 5.1.3.14 | NODE_32_25842_26948 | -
rxn08040_c0: UDP-N-acetyl-D-glucosamine:undecaprenyl-phosphate N-acetyl-D-glucosamine phosphotransferase | UDP-N-acetylglucosamine + Undecaprenylphosphate <-> UMP + Undecaprenyl diphospho N-acetyl-glucosamine | cytosol | 2.7.8.33 | NODE_32_23623_24723 | -

Genes: NODE_32_25842_26948, NODE_32_23623_24723